# Cardiolipin Biosynthesis CL(18:0/22:6(4Z,7Z,10Z,13Z,16Z,19Z)/22:5(4Z,7Z,10Z,13Z,16Z)/22:6(4Z,7Z,10Z,13Z,16Z,19Z)) (SMP0028401, PW029278)

Organism: Homo sapiens
Category: Metabolic

## Summary
Cardiolipin (CL) is an important component of the inner mitochondrial membrane where it constitutes about 20% of the total lipid composition. It is essential for the optimal function of numerous enzymes that are involved in mitochondrial energy metabolism. (Wikipedia) Cardiolipin biosynthesis occurs mainly in the mitochondria, but there also exists an alternative synthesis route for CDP-diacylglycerol that takes place in the endoplasmic reticulum. This second route may supplement this pathway. All membrane-localized enzymes are coloured dark green in the image. First, dihydroxyacetone phosphate (or glycerone phosphate) from glycolysis is used by the cytosolic enzyme glycerol-3-phosphate dehydrogenase [NAD(+)] to synthesize sn-glycerol 3-phosphate. Second, the mitochondrial outer membrane enzyme glycerol-3-phosphate acyltransferase esterifies an acyl-group to the sn-1 position of sn-glycerol 3-phosphate to form 1-acyl-sn-glycerol 3-phosphate (lysophosphatidic acid or LPA). Third, the enzyme 1-acyl-sn-glycerol-3-phosphate acyltransferase converts LPA into phosphatidic acid (PA or 1,2-diacyl-sn-glycerol 3-phosphate) by esterifying an acyl-group to the sn-2 position of the glycerol backbone. PA is then transferred to the inner mitochondrial membrane to continue cardiolipin synthesis. Fourth, magnesium-dependent phosphatidate cytidylyltransferase catalyzes the conversion of PA into CDP-diacylglycerol. Fifth, CDP-diacylglycerol--glycerol-3-phosphate 3-phosphatidyltransferase synthesizes phosphatidylglycerophosphate (PGP). Sixth, phosphatidylglycerophosphatase and protein-tyrosine phosphatase dephosphorylates PGP to form phosphatidylglycerol (PG). Last, cardiolipin synthase catalyzes the synthesis of cardiolipin by transferring a phosphatidyl group from a second CDP-diacylglycerol to PG. It requires a divalent metal cation cofactor.

## Reactions
1. NADH + Dihydroxyacetone phosphate + Hydrogen Ion => NAD + Glycerol 3-phosphate; catalyst: Glycerol-3-phosphate dehydrogenase [NAD(+)], cytoplasmic (GPD1)
2. Stearoyl-CoA + Glycerol 3-phosphate => Coenzyme A + LPA(18:0/0:0); catalyst: Glycerol-3-phosphate acyltransferase 1, mitochondrial (GPAM)
3. Docosahexaenoyl-CoA + LPA(18:0/0:0) => Coenzyme A + PA(18:0/22:6(4Z,7Z,10Z,13Z,16Z,19Z)); catalyst: 1-acyl-sn-glycerol-3-phosphate acyltransferase epsilon (AGPAT5)
4. Cytidine triphosphate + PA(18:0/22:6(4Z,7Z,10Z,13Z,16Z,19Z)) => CDP-DG(18:0/22:6(4Z,7Z,10Z,13Z,16Z,19Z)) + Pyrophosphate; catalyst: Phosphatidate cytidylyltransferase 2 (CDS2); EC 2.7.7.41
5. CDP-DG(18:0/22:6(4Z,7Z,10Z,13Z,16Z,19Z)) + Glycerol 3-phosphate => Cytidine monophosphate + PGP(18:0/22:6(4Z,7Z,10Z,13Z,16Z,19Z)); catalyst: CDP-diacylglycerol--glycerol-3-phosphate 3-phosphatidyltransferase, mitochondrial (PGS1); EC 2.7.8.5
6. Water + PGP(18:0/22:6(4Z,7Z,10Z,13Z,16Z,19Z)) => PG(18:0/22:6(4Z,7Z,10Z,13Z,16Z,19Z)) + Phosphate; catalyst: Phosphatidylglycerophosphatase and protein-tyrosine phosphatase 1 (PTPMT1)
7. PG(18:0/22:6(4Z,7Z,10Z,13Z,16Z,19Z)) + CDP-DG(22:5(4Z,7Z,10Z,13Z,16Z)/22:6(4Z,7Z,10Z,13Z,16Z,19Z)) => Cytidine monophosphate + CL(18:0/22:6(4Z,7Z,10Z,13Z,16Z,19Z)/22:5(4Z,7Z,10Z,13Z,16Z)/22:6(4Z,7Z,10Z,13Z,16Z,19Z)); catalyst: Cardiolipin synthase (CRLS1)

## Linked pathways
Glycolysis via Dihydroxyacetone phosphate

## Proteins
Phosphatidate cytidylyltransferase 2 (CDS2, O95674); Cardiolipin synthase (CRLS1, Q9UJA2); CDP-diacylglycerol--glycerol-3-phosphate 3-phosphatidyltransferase, mitochondrial (PGS1, Q32NB8); Glycerol-3-phosphate acyltransferase 1, mitochondrial (GPAM, Q9HCL2); Glycerol-3-phosphate dehydrogenase [NAD(+)], cytoplasmic (GPD1, P21695); Phosphatidylglycerophosphatase and protein-tyrosine phosphatase 1 (PTPMT1, Q8WUK0); 1-acyl-sn-glycerol-3-phosphate acyltransferase epsilon (AGPAT5, Q9NUQ2)

## Metabolites
CDP-DG(18:0/22:6(4Z,7Z,10Z,13Z,16Z,19Z)); CDP-DG(22:5(4Z,7Z,10Z,13Z,16Z)/22:6(4Z,7Z,10Z,13Z,16Z,19Z)); CL(18:0/22:6(4Z,7Z,10Z,13Z,16Z,19Z)/22:5(4Z,7Z,10Z,13Z,16Z)/22:6(4Z,7Z,10Z,13Z,16Z,19Z)); Coenzyme A; Cytidine monophosphate; Cytidine triphosphate; Dihydroxyacetone phosphate; Docosahexaenoyl-CoA; Glycerol 3-phosphate; Hydrogen Ion; LPA(18:0/0:0); NAD; NADH; PA(18:0/22:6(4Z,7Z,10Z,13Z,16Z,19Z)); PG(18:0/22:6(4Z,7Z,10Z,13Z,16Z,19Z)); PGP(18:0/22:6(4Z,7Z,10Z,13Z,16Z,19Z)); Phosphate; Pyrophosphate; Stearoyl-CoA; Water

## References
PMID 16678169, PMID 21173190, PMID 22409430, PMID 18238778, PMID 16460752, PMID 24549054, PMID 7772607, PMID 14702039, PMID 17974005